# ABC transporters - Alteromonas australica DE170
KEGG pathway aaus02010
Organism: Alteromonas australica DE170 (Prokaryotes > Bacteria > other Gammaproteobacteria > Alteromonas)
Genes are placed on KEGG's reference pathway by orthology. The organism may not use every step.
Class: Environmental Information Processing > Membrane transport

Interactions and regulation (reference wiring, genes placed by orthology)
* Orthophosphate is linked to the complex of pstB + EP12_04165 [pstA] + EP12_04160 [pstC] + EP12_03620 [pstS] (relation type not given).
* Nitrate/Nitrite/Cyanate is linked to the complex of EP12_03415 [nrtC] + EP12_03410 [nrtB] + EP12_03405 [nrtA] (relation type not given).
* Capsular polysaccharide is linked to the complex of EP12_04655 [kpsM] + EP12_04650 [kpsT] + EP12_04645 [kpsE] (relation type not given).
* Sodium cation is linked to the complex of EP12_04560 [natA] + EP12_04565 [natB] (relation type not given).
* Fe3+ is linked to the complex of EP12_00700 [afuC] + EP12_00695 [afuB] + EP12_00690 [afuA] (relation type not given).
* Molybdate is linked to the complex of EP12_12390 [modF] + EP12_11845 [modB] (relation type not given).
* Lipoprotein is linked to the complex of EP12_08635 [lolD] + EP12_08410 [lolC_E_F]/EP12_08640 [lolC_E_F] (relation type not given).
* Lipopolysaccharide is linked to the complex of EP12_03930 [lptB] + EP12_16005 [lptG] + EP12_16000 [lptF] (relation type not given).
* Heme is linked to the complex of EP12_04580 [ccmA] + EP12_04585 [ccmB] + EP12_04590 [ccmC] (relation type not given).
* L-Valine/L-Leucine/L-Isoleucine is linked to EP12_04090 [livK] (relation type not given).
* Urea is linked to the complex of EP12_00800 [urtE] + EP12_00795 [urtD] + EP12_00790 [urtC] + EP12_00785 [urtB] + EP12_00780 [urtA] (relation type not given).
* Phospholipid is linked to the complex of EP12_03960 [mlaF] + EP12_03965 [mlaE] + EP12_03975 [mlaC] + EP12_03970 [mlaD] + EP12_03980 [mlaB] (relation type not given).
* Glycerol is linked to the complex of EP12_15950 [glpS]/EP12_15985 [glpS] + EP12_15935 [glpQ] + EP12_15940 [glpP] + EP12_15925 [glpV] + EP12_15945 [glpT] (relation type not given).

Genes
* EP12_03405: nitrate ABC transporter substrate-binding protein [K15576]
* EP12_03410: nitrate ABC transporter permease [K15577]
* EP12_03415: bacitracin ABC transporter ATP-binding protein [K15578; EC 7.3.2.4]
* EP12_11845: molybdenum ABC transporter permease [K02018]
* EP12_12390: ABC transporter ATP-binding protein [K05776]
* EP12_00690: ABC transporter substrate-binding protein [K02012]
* EP12_00695: ABC transporter permease [K02011]
* EP12_00700: ABC transporter ATPase [K02010; EC 7.2.2.7]
* EP12_03975: toluene tolerance protein [K07323]
* EP12_03970: toluene ABC transporter substrate-binding protein [K02067]
* EP12_03965: ABC transporter permease [K02066]
* EP12_03980: sulfate transporter [K07122]
* EP12_03960: ABC transporter ATP-binding protein [K02065]
* EP12_15925: ABC transporter substrate-binding protein [K17321]
* EP12_15940: ABC transporter permease [K17322]
* EP12_15935: sugar ABC transporter permease [K17323]
* EP12_15950: ABC transporter ATP-binding protein [K17324]
* EP12_15985: ABC transporter ATP-binding protein [K17324]
* EP12_15945: ABC transporter ATP-binding protein [K17325]
* EP12_03620: phosphate ABC transporter [K02040]
* EP12_04160: phosphate ABC transporter permease [K02037]
* EP12_04165: phosphate ABC transporter permease [K02038]
* pstB (EP12_04170): phosphate ABC transporter ATP-binding protein [K02036; EC 7.3.2.1]
* EP12_04090: ABC transporter substrate-binding protein [K01999]
* EP12_00780: branched-chain amino acid ABC transporter substrate-binding protein [K11959]
* EP12_00785: urea ABC transporter permease [K11960]
* EP12_00790: amino acid ABC transporter permease [K11961]
* EP12_00795: urea ABC transporter ATP-binding protein [K11962]
* EP12_00800: urea ABC transporter ATP-binding protein [K11963]
* EP12_05535: peptide ABC transporter substrate-binding protein [K19226]
* EP12_05530: peptide ABC transporter permease [K19227]
* EP12_05525: peptide ABC transporter permease [K19228]
* EP12_05520: peptide ABC transporter ATP-binding protein [K19229]
* EP12_04645: capsule biosynthesis protein [K10107]
* EP12_04655: ABC transporter [K09688]
* EP12_04650: sugar ABC transporter ATPase [K09689; EC 7.6.2.12]
* EP12_04565: sodium ABC transporter permease [K09696]
* EP12_04560: ABC transporter [K09697; EC 7.2.2.4]
* EP12_08410: ABC transporter substrate-binding protein [K09808]
* EP12_08640: cell division protein FtsX [K09808]
* EP12_08635: ABC transporter [K09810; EC 7.6.2.-]
* EP12_04595: transcriptional regulator [K02196]
* EP12_04590: heme ABC transporter permease [K02195]
* EP12_04585: heme ABC transporter permease [K02194]
* EP12_04580: hypothetical protein [K02193; EC 7.6.2.5]
* EP12_16000: permease [K07091]
* EP12_16005: lipopolysaccharide ABC transporter permease [K11720]
* EP12_03930: sugar ABC transporter ATP-binding protein [K06861; EC 7.5.2.5]
* EP12_17800: cell division protein FtsX [K09811]
* EP12_17805: cell division protein FtsE [K09812]
* EP12_09560: lipid transporter ATP-binding/permease [K11085; EC 7.5.2.6]
* EP12_17690: ABC transporter ATP-binding protein [K13409]
* EP12_07210: metal ABC transporter permease [K24821]
* EP12_01915: multidrug ABC transporter ATP-binding protein [K18893]
